# Hexuronide and Hexuronate Degradation (SMP0451036)

Organism: Prevotella nigrescens ATCC 33563
Category: Metabolite Pathway / Metabolic
Propagated by homology from SMP0000854

## Description
Beta-D-glucuronosides, D-glucuronate and D-fructuronate can be used as a source of carbon for E.coli. They are imported into E.coli's periplasmic space by membrane-associated protein (UidC/gusC), and are further imported into cytoplasm by hydrogen symporter. Beta-glucuronides undergoes hydrolysis by beta-D-glucuronidase to form D-glucuronate. D-glucuronate is isomerized by D-glucuronate isomerase to form D-fructuronate. D-fructuronate is further reduced to D-mannonate by D-mannonate oxidoreductase. D-mannonate dehydratase dehydrated to yield 2-dehydro-3-deoxy-D-gluconate. At this point, a common enzyme, 2-keto-3-deoxygluconokinase, phosphorylates 2-dehydro-3-deoxy-D-gluconate to yield 2-dehydro-3-deoxy-D-gluconate-6-phosphate. This product is then process by KHG/KDPG aldolase which in turn produces D-Glyceraldehyde 3-phosphate and Pyruvic Acid which then go into their respective sub pathways: glycolysis and pyruvate dehydrogenase. The pathway can also start from 3 other points: a hydrogen ion symporter (gluconate/fructuronate transporter GntP) of D-fructuronate, a hydrogen ion symporter (Hexuronate transporter) of aldehydo-D-galacturonate that spontaneously turns into D-tagaturonate. This compound can also be obtained by the reaction of aldehydo-L-galactonate with a NAD dependent l-galactonate oxidoreductase resulting in the release of NADH, hydrogen ion. Tagaturonate then undergoes an NADH-dependent reduction to D-altronate through an altronate oxidoreductase. D-altronate undergoes dehydration to yield 2-dehydro-3-deoxy-D-gluconate, the third and last point where the reaction can start from a hydrogen symporter of a 2-dehydro-3-deoy-D-gluconate.